One subsystem of Burkholderia.gladioli_21_model (LanCong07/maize), a genome-scale metabolic model of Burkholderia gladioli: 31 reactions and 10 genes.
The model file names no subsystems; reactions are grouped by the subsystem or pathway that their identifiers have in BiGG, VMH, KEGG or MetaCyc, so a group may be only a fragment of its pathway.

1. Aldehyde dehydrogenase (phenylacetaldehyde, NAD), EC 1.2.1.39, 1.2.1.5
   H2O + Nicotinamide adenine dinucleotide + Phenylacetaldehyde <-> 2 H+ + Nicotinamide adenine dinucleotide - reduced + Phenylacetic acid  (cytosol)
   Genes: bin4_fa_63

2. Phenylacetate-CoA ligase, EC 6.2.1.30
   ATP + Coenzyme A + Phenylacetic acid -> AMP + Phenylacetyl-CoA + Diphosphate  (cytosol)
   Genes: bin4_fa_37

3. Phenylacetyl-CoA thioesterase
   H2O + Phenylacetyl-CoA -> Coenzyme A + H+ + Phenylacetic acid  (cytosol)

4. Aldehyde dehydrogenase (acetaldehyde, NAD), EC 1.2.1.3, 1.2.1.5
   Acetaldehyde + H2O + Nicotinamide adenine dinucleotide -> Acetate + 2 H+ + Nicotinamide adenine dinucleotide - reduced  (cytosol)
   Genes: bin4_fa_47 or bin4_fa_63

5. Aldehyde dehydrogenase (acetaldehyde, NADP), EC 1.2.1.-, 1.2.1.4, 1.2.1.5
   Acetaldehyde + H2O + Nicotinamide adenine dinucleotide phosphate -> Acetate + 2 H+ + Nicotinamide adenine dinucleotide phosphate - reduced  (cytosol)
   Genes: bin4_fa_47 or bin4_fa_63

6. Aldehyde dehydrogenase (propanal, NADP)
   H2O + Nicotinamide adenine dinucleotide phosphate + Propanal -> 2 H+ + Nicotinamide adenine dinucleotide phosphate - reduced + Propionate (n-C3:0)  (cytosol)
   Genes: bin4_fa_47 or bin4_fa_63

7. Altronate hydrolase, EC 4.2.1.7
   D-Altronate -> 2-Dehydro-3-deoxy-D-gluconate + H2O  (cytosol)
   Genes: bin4_fa_14

8. 2-dehydro-3-deoxygluconokinase, EC 2.7.1.178, 2.7.1.45
   2-Dehydro-3-deoxy-D-gluconate + ATP -> 2-Dehydro-3-deoxy-D-gluconate 6-phosphate + ADP + H+  (cytosol)

9. Fructose-1-phosphate kinase, EC 2.7.1.56
   ATP + D-Fructose 1-phosphate -> ADP + D-Fructose 1,6-bisphosphate + H+  (cytosol)

10. Glycerol-3-phosphatase, EC 3.1.3.2, 3.1.3.21
   Glycerol 3-phosphate + H2O -> Glycerol + Phosphate  (cytosol)

11. Alcohol dehydrogenase (glycerol), EC 1.1.1.21, 1.1.1.72
   D-Glyceraldehyde + H+ + Nicotinamide adenine dinucleotide - reduced <-> Glycerol + Nicotinamide adenine dinucleotide  (cytosol)
   Genes: bin4_fa_63

12. Galactarate dehydratase, EC 4.2.1.42
   D-Galactarate -> 5-Dehydro-4-deoxy-D-glucarate + H2O  (cytosol)
   Genes: bin4_fa_1

13. Glyceraldehyde-3-phosphate phosphatase
   Glyceraldehyde 3-phosphate + H2O -> D-Glyceraldehyde + Phosphate  (cytosol)

14. Lactaldehyde dehydrogenase, EC 1.2.1.22
   H2O + L-Lactaldehyde + Nicotinamide adenine dinucleotide -> 2 H+ + L-Lactate + Nicotinamide adenine dinucleotide - reduced  (cytosol)
   Genes: bin4_fa_63

15. Lacaldehyde reductase (S-propane-1,2-diol forming), EC 1.1.1.77
   H+ + L-Lactaldehyde + Nicotinamide adenine dinucleotide - reduced <-> (S)-Propane-1,2-diol + Nicotinamide adenine dinucleotide  (cytosol)

16. 3-Methylbutanoyl-CoA:(acceptor) 2,3-oxidoreductase, EC 1.3.8.4, 1.3.8.7, 1.3.99.10
   Flavin adenine dinucleotide oxidized + Isovaleryl-CoA <-> 3-Methylbut-2-enoyl-CoA + Flavin adenine dinucleotide reduced  (cytosol)

17. 2-methylcitrate dehydratase, EC 4.2.1.79
   2-Methylcitrate -> Cis-2-Methylaconitate + H2O  (cytosol)

18. 2-methylisocitrate dehydratase, EC 4.2.1.99
   Cis-2-Methylaconitate + H2O <-> Methylisocitrate  (cytosol)
   Genes: bin4_fa_61 or bin4_fa_66

19. Maltooligosyltrehalose synthase (maltotetraose)
   Maltotetraose -> Maltosyltrehalose  (cytosol)

20. Maltooligosyltrehalose trehalohydrolase (maltosyltrehalose)
   H2O + Maltosyltrehalose -> Maltose + Trehalose  (cytosol)

21. Maltose trehalose isomerase, EC 5.4.99.16
   Trehalose <-> Maltose  (cytosol)

22. Propanoyl-CoA:NADP+ 2-oxidoreductase, EC 1.3.1.-, 1.3.1.84
   Nicotinamide adenine dinucleotide phosphate + Propanoyl-CoA <-> H+ + Nicotinamide adenine dinucleotide phosphate - reduced + Propenoyl-CoA  (cytosol)

23. Phosphoglucomutase, EC 5.4.2.2, 5.4.2.5, 5.4.2.8
   D-Glucose 1-phosphate <-> D-Glucose 6-phosphate  (cytosol)

24. Alpha,alpha-trehalose-phosphate synthase (UDP-forming), EC 2.4.1.15
   D-Glucose 6-phosphate + UDPglucose -> H+ + Alpha,alpha'-Trehalose 6-phosphate + UDP  (cytosol)
   Genes: bin4_fa_21

25. Trehalose-phosphatase, EC 3.1.3.12
   H2O + Alpha,alpha'-Trehalose 6-phosphate -> Phosphate + Trehalose  (cytosol)

26. Phosphate acetyltransferase, EC 2.3.1.222, 2.3.1.8
   Phosphate + Propanoyl-CoA -> Coenzyme A + Propanoyl phosphate  (cytosol)
   Genes: bin4_fa_40

27. Ribose 1-phosphokinase
   ATP + Alpha-D-Ribose 1-phosphate -> ADP + H+ + D-Ribose 1,5-bisphosphate  (cytosol)

28. Ribose-1,5-bisphosphokinase, EC 2.7.4.23
   ATP + D-Ribose 1,5-bisphosphate -> ADP + 5-Phospho-alpha-D-ribose 1-diphosphate  (cytosol)

29. Tagaturonate reductase, EC 1.1.1.58
   D-Altronate + Nicotinamide adenine dinucleotide <-> H+ + Nicotinamide adenine dinucleotide - reduced + D-Tagaturonate  (cytosol)

30. Acyl-CoA dehydrogenase (pentanoyl-CoA)
   Flavin adenine dinucleotide oxidized + Pentanoyl-CoA <-> Flavin adenine dinucleotide reduced + Pent-2-enoyl-CoA  (cytosol)
   Genes: bin4_fa_52

Boundary reactions, extracellular space, both ways: (S)-Propane-1,2-diol.

Subsystem: Alternate Carbon Metabolism